A KEGG organism pathway
Organism: Shigella flexneri 2002017 (serotype Fxv) (Prokaryotes > Bacteria > Enterobacteria > Shigella)
Genes are placed on KEGG's reference pathway by orthology. The organism may not use every step.

## Reaction sequence 1
1) Nitrate => Nitrite. Nitrite + Acceptor + H2O <=> Nitrate + Reduced acceptor (R00798, EC 1.7.99.-). Catalysed by nitrate reductase / nitrite oxidoreductase, alpha subunit: narG (SFxv_1400); nitrate reductase / nitrite oxidoreductase, beta subunit: narH (SFxv_1401), narY (SFxv_1968); nitrate reductase gamma subunit: narI (SFxv_1403); nitrate reductase (cytochrome): napA (SFxv_2524); nitrate reductase (cytochrome), electron transfer subunit: napB (SFxv_2521). Alternatively: Nitrate + Hydroquinone <=> Nitrite + Quinone + H2O (R09497, EC 1.7.5.1). Catalysed by nitrate reductase / nitrite oxidoreductase, alpha subunit: narG; nitrate reductase / nitrite oxidoreductase, beta subunit: narH, narY; nitrate reductase gamma subunit: narI. Alternatively: 2 Ferrocytochrome + Nitrate <=> 2 Ferricytochrome + Nitrite + H2O (R03071, EC 1.9.6.1). Catalysed by nitrate reductase (cytochrome): napA.
2) Nitrite => Ammonia. Ammonia + 3 NAD+ + 2 H2O <=> Nitrite + 3 NADH + 3 H+ (R00787, EC 1.7.1.15). Catalysed by nitrite reductase (NADH) large subunit: nirB (SFxv_3695); nitrite reductase (NADH) small subunit: nirD (SFxv_3696). Alternatively: Ammonia + 2 H2O + 6 Ferricytochrome c <=> Nitrite + 6 Ferrocytochrome c + 6 H+ (R05712, EC 1.7.2.2). Catalysed by nitrite reductase (cytochrome c-552): nrfA (SFxv_4507).

## Further reactions
Carbamoyl phosphate => Carbamate. ATP + Carbamate <=> ADP + Carbamoyl phosphate (R01395, EC 2.7.2.2). Catalysed by carbamate kinase: ybcF (SFxv_0499).
Ammonia => L-Glutamine. ATP + L-Glutamate + Ammonia <=> ADP + Orthophosphate + L-Glutamine (R00253, EC 6.3.1.2). Catalysed by glutamine synthetase: glnA (SFxv_4296).
L-Glutamate <=> Ammonia. L-Glutamate + NADP+ + H2O <=> 2-Oxoglutarate + Ammonia + NADPH + H+ (R00248, EC 1.4.1.13, 1.4.1.4). Catalysed by glutamate dehydrogenase (NADP+): gdhA (SFxv_1648); glutamate synthase (NADPH) large chain: gltB (SFxv_3565); glutamate synthase (NADPH) small chain: gltD (SFxv_3566).
L-Glutamine => L-Glutamate. 2 L-Glutamate + NADP+ <=> L-Glutamine + 2-Oxoglutarate + NADPH + H+ (R00114, EC 1.4.1.13). Catalysed by glutamate synthase (NADPH) large chain: gltB; glutamate synthase (NADPH) small chain: gltD.
CO2 => HCO3-. HCO3- + H+ <=> CO2 + H2O (R10092, EC 4.2.1.1). Catalysed by carbonic anhydrase: can (SFxv_0129).
Hydroxylamine => Ammonia. Ammonia + NAD+ + H2O <=> Hydroxylamine + NADH + H+ (R00143, EC 1.7.99.1). Catalysed by hydroxylamine reductase: hcp (SFxv_0897).

## Other genes on the map
narK (SFxv_1399): Nitrite extrusion protein 1 [K02575]
narU (SFxv_1966): Nitrite extrusion protein 2 [K02575]

The pathway described above: Nitrogen metabolism - Shigella flexneri 2002017 (serotype Fxv)
KEGG pathway sfe00910
Class: Metabolism > Energy metabolism

## Modules complete in this genome
Dissimilatory nitrate reduction, nitrate => ammonia (M00530)
